A KEGG organism pathway
Organism: Pseudodesulfovibrio indicus (Prokaryotes > Bacteria > Thermodesulfobacteriota > Pseudodesulfovibrio)
Derived from the reference map by orthology, which does not show that the pathway is active here.
Only part of this genome's gene assignments is listed here.

## Reaction sequence 1
(1) L-Aspartate <=> 4-Phospho-L-aspartate. ATP + L-Aspartate <=> ADP + 4-Phospho-L-aspartate (R00480, EC 2.7.2.4). Catalysed by aspartate kinase: AWY79_12640.
(2) 4-Phospho-L-aspartate <=> L-Aspartate 4-semialdehyde. L-Aspartate 4-semialdehyde + Orthophosphate + NADP+ <=> 4-Phospho-L-aspartate + NADPH + H+ (R02291, EC 1.2.1.11). Catalysed by aspartate-semialdehyde dehydrogenase: AWY79_10820.
(3) L-Aspartate 4-semialdehyde <=> (2S,4S)-4-Hydroxy-2,3,4,5-tetrahydrodipicolinate. L-Aspartate 4-semialdehyde + Pyruvate <=> (2S,4S)-4-Hydroxy-2,3,4,5-tetrahydrodipicolinate + H2O (R10147, EC 4.3.3.7). Catalysed by 4-hydroxy-tetrahydrodipicolinate synthase: AWY79_11720.
(4) (2S,4S)-4-Hydroxy-2,3,4,5-tetrahydrodipicolinate <=> 2,3,4,5-Tetrahydrodipicolinate. 2,3,4,5-Tetrahydrodipicolinate + NAD+ + H2O <=> (2S,4S)-4-Hydroxy-2,3,4,5-tetrahydrodipicolinate + NADH + H+ (R04198, EC 1.17.1.8). Catalysed by 4-hydroxy-tetrahydrodipicolinate reductase: AWY79_13000. Alternatively: 2,3,4,5-Tetrahydrodipicolinate + NADP+ + H2O <=> (2S,4S)-4-Hydroxy-2,3,4,5-tetrahydrodipicolinate + NADPH + H+ (R04199, EC 1.17.1.8). Catalysed by 4-hydroxy-tetrahydrodipicolinate reductase: AWY79_13000.
(5) 2,3,4,5-Tetrahydrodipicolinate <=> LL-2,6-Diaminoheptanedioate. LL-2,6-Diaminoheptanedioate + 2-Oxoglutarate <=> 2,3,4,5-Tetrahydrodipicolinate + L-Glutamate + H2O (R07613, EC 2.6.1.83). Catalysed by LL-diaminopimelate aminotransferase: AWY79_12045.
(6) LL-2,6-Diaminoheptanedioate <=> meso-2,6-Diaminoheptanedioate (R02735, EC 5.1.1.7). Catalysed by diaminopimelate epimerase: AWY79_00955.
(7) meso-2,6-Diaminoheptanedioate <=> L-Lysine. meso-2,6-Diaminoheptanedioate <=> L-Lysine + CO2 (R00451, EC 4.1.1.20). Catalysed by diaminopimelate decarboxylase: AWY79_12005.

## Reaction sequence 2
(1) L-Aspartate <=> 4-Phospho-L-aspartate. Reaction R00480 (AWY79_12640), as in step 1 of reaction sequence 1.
(2) 4-Phospho-L-aspartate <=> L-Aspartate 4-semialdehyde. Reaction R02291 (AWY79_10820), as in step 2 of reaction sequence 1.
(3) L-Aspartate 4-semialdehyde <=> L-Homoserine. L-Homoserine + NAD+ <=> L-Aspartate 4-semialdehyde + NADH + H+ (R01773, EC 1.1.1.3). Catalysed by homoserine dehydrogenase: AWY79_11475. Alternatively: L-Homoserine + NADP+ <=> L-Aspartate 4-semialdehyde + NADPH + H+ (R01775, EC 1.1.1.3). Catalysed by homoserine dehydrogenase: AWY79_11475.
(4) L-Homoserine <=> O-Phospho-L-homoserine. ATP + L-Homoserine <=> ADP + O-Phospho-L-homoserine (R01771, EC 2.7.1.39). Catalysed by homoserine kinase type II: AWY79_04975.
(5) O-Phospho-L-homoserine <=> L-Threonine. O-Phospho-L-homoserine + H2O <=> L-Threonine + Orthophosphate (R01466, EC 4.2.3.1). Catalysed by threonine synthase: AWY79_08325, AWY79_09690.

## Reaction sequence 3
(1) D-Glucose 1-phosphate <=> dTDP-glucose. dTTP + D-Glucose 1-phosphate <=> Diphosphate + dTDP-glucose (R02328, EC 2.7.7.24). Catalysed by glucose-1-phosphate thymidylyltransferase: AWY79_10650.
(2) dTDP-glucose <=> dTDP-4-oxo-6-deoxy-D-glucose. dTDP-glucose <=> dTDP-4-oxo-6-deoxy-D-glucose + H2O (R06513, EC 4.2.1.46). Catalysed by dTDP-glucose 4,6-dehydratase: AWY79_10850.
(3) dTDP-4-oxo-6-deoxy-D-glucose <=> dTDP-4-dehydro-beta-L-rhamnose (R06514, EC 5.1.3.13). Catalysed by dTDP-4-dehydrorhamnose 3,5-epimerase: AWY79_07980, AWY79_09610, AWY79_13845.
(4) dTDP-4-dehydro-beta-L-rhamnose <=> dTDP-L-rhamnose. dTDP-L-rhamnose + NADP+ <=> dTDP-4-dehydro-beta-L-rhamnose + NADPH + H+ (R02777, EC 1.1.1.133). Catalysed by dTDP-4-dehydrorhamnose reductase: AWY79_10845.

## Reaction sequence 4 (genes listed for only part of it)
(1) 3-Methyl-2-oxobutanoic acid + Acetyl-CoA <=> alpha-Isopropylmalate. Reaction R01213.
(2) alpha-Isopropylmalate <=> (2R,3S)-3-Isopropylmalate. alpha-Isopropylmalate <=> 2-Isopropylmaleate + H2O (R03968, EC 4.2.1.33). Catalysed by 3-isopropylmalate/(R)-2-methylmalate dehydratase small subunit: leuD (AWY79_10780). Then: (2R,3S)-3-Isopropylmalate <=> 2-Isopropylmaleate + H2O (R04001, EC 4.2.1.33). Catalysed by 3-isopropylmalate/(R)-2-methylmalate dehydratase small subunit: leuD.
(3) (2R,3S)-3-Isopropylmalate => 4-Methyl-2-oxopentanoate. Reaction R04426 then R01652.

## Reaction sequence 5 (genes listed for only part of it)
(1) 5-Phospho-alpha-D-ribose 1-diphosphate <=> 1-(5-Phospho-D-ribosyl)-ATP. 1-(5-Phospho-D-ribosyl)-ATP + Diphosphate <=> ATP + 5-Phospho-alpha-D-ribose 1-diphosphate (R01071, EC 2.4.2.17). Catalysed by ATP phosphoribosyltransferase: AWY79_01595.
(2) 1-(5-Phospho-D-ribosyl)-ATP <=> Phosphoribosyl-AMP. Reaction R04035.
(3) Phosphoribosyl-AMP <=> 5-(5-Phospho-D-ribosylaminoformimino)-1-(5-phosphoribosyl)-imidazole-4-carboxamide. Phosphoribosyl-AMP + H2O <=> 5-(5-Phospho-D-ribosylaminoformimino)-1-(5-phosphoribosyl)-imidazole-4-carboxamide (R04037, EC 3.5.4.19). Catalysed by phosphoribosyl-AMP cyclohydrolase: AWY79_01600.
(4) 5-(5-Phospho-D-ribosylaminoformimino)-1-(5-phosphoribosyl)-imidazole-4-carboxamide <=> N-(5'-Phospho-D-1'-ribulosylformimino)-5-amino-1-(5''-phospho-D-ribosyl)-4-imidazolecarboxamide (R04640, EC 5.3.1.16). Catalysed by phosphoribosylformimino-5-aminoimidazole carboxamide ribotide isomerase: AWY79_15120.
(5) N-(5'-Phospho-D-1'-ribulosylformimino)-5-amino-1-(5''-phospho-D-ribosyl)-4-imidazolecarboxamide <=> D-erythro-1-(Imidazol-4-yl)glycerol 3-phosphate. N-(5'-Phospho-D-1'-ribulosylformimino)-5-amino-1-(5''-phospho-D-ribosyl)-4-imidazolecarboxamide + L-Glutamine <=> D-erythro-1-(Imidazol-4-yl)glycerol 3-phosphate + 1-(5'-Phosphoribosyl)-5-amino-4-imidazolecarboxamide + L-Glutamate (R04558, EC 4.3.2.10). Catalysed by imidazole glycerol-phosphate synthase subunit HisF: AWY79_10345, AWY79_11135; imidazole glycerol-phosphate synthase subunit HisH: AWY79_10340, AWY79_11140.
(6) D-erythro-1-(Imidazol-4-yl)glycerol 3-phosphate <=> 3-(Imidazol-4-yl)-2-oxopropyl phosphate. D-erythro-1-(Imidazol-4-yl)glycerol 3-phosphate <=> 3-(Imidazol-4-yl)-2-oxopropyl phosphate + H2O (R03457, EC 4.2.1.19). Catalysed by imidazoleglycerol-phosphate dehydratase: AWY79_15130.
(7) 3-(Imidazol-4-yl)-2-oxopropyl phosphate <=> L-Histidinol phosphate. L-Histidinol phosphate + 2-Oxoglutarate <=> 3-(Imidazol-4-yl)-2-oxopropyl phosphate + L-Glutamate (R03243, EC 2.6.1.9). Catalysed by histidinol-phosphate aminotransferase: AWY79_04275.
(8) L-Histidinol phosphate <=> L-Histidinol. Reaction R03013.
(9) L-Histidinol <=> L-Histidinal. L-Histidinol + NAD+ <=> L-Histidinal + NADH + H+ (R03012, EC 1.1.1.23). Catalysed by histidinol dehydrogenase: AWY79_09745.
(10) L-Histidinal <=> L-Histidine. L-Histidinal + H2O + NAD+ <=> L-Histidine + NADH + H+ (R01163, EC 1.1.1.23). Catalysed by histidinol dehydrogenase: AWY79_09745.

## Reaction sequence 6 (genes listed for only part of it)
(1) Acetyl-CoA + Oxaloacetate <=> Citrate. Citrate + CoA <=> Acetyl-CoA + H2O + Oxaloacetate (R00351, EC 2.3.3.1). Catalysed by citrate synthase: gltA (AWY79_08150).
(2) Citrate <=> cis-Aconitate. Citrate <=> cis-Aconitate + H2O (R01325, EC 4.2.1.3). Catalysed by aconitate hydratase: AWY79_04155.
(3) cis-Aconitate <=> Isocitrate. Isocitrate <=> cis-Aconitate + H2O (R01900, EC 4.2.1.3). Catalysed by aconitate hydratase: AWY79_04155.
(4) Isocitrate <=> Glyoxylate. Reaction R00479.
(5) Acetyl-CoA + Glyoxylate <=> (S)-Malate. (S)-Malate + CoA <=> Acetyl-CoA + H2O + Glyoxylate (R00472, EC 2.3.3.9). Catalysed by malate synthase: AWY79_13585.
(6) (S)-Malate <=> Oxaloacetate. Reaction R00342.

## Further reactions
  Pyruvate <=> (S)-2-Acetolactate. (S)-2-Acetolactate + CO2 <=> 2 Pyruvate (R00226, EC 2.2.1.6). Catalysed by acetolactate synthase I/II/III large subunit: AWY79_12390, AWY79_12845; acetolactate synthase I/III small subunit: AWY79_03150, AWY79_12385, AWY79_12840.
  3-Methyl-2-oxobutanoic acid <=> L-Valine. L-Valine + 2-Oxoglutarate <=> 3-Methyl-2-oxobutanoic acid + L-Glutamate (R01214, EC 2.6.1.42). Catalysed by branched-chain amino acid aminotransferase: AWY79_10825, AWY79_11485.
  2-Oxobutanoate <=> (S)-2-Aceto-2-hydroxybutanoate. Pyruvate + 2-Oxobutanoate <=> (S)-2-Aceto-2-hydroxybutanoate + CO2 (R08648, EC 2.2.1.6). Catalysed by acetolactate synthase I/II/III large subunit: AWY79_12390, AWY79_12845; acetolactate synthase I/III small subunit: AWY79_03150, AWY79_12385, AWY79_12840.
  (S)-3-Methyl-2-oxopentanoic acid <=> L-Isoleucine. L-Isoleucine + 2-Oxoglutarate <=> (S)-3-Methyl-2-oxopentanoic acid + L-Glutamate (R02199, EC 2.6.1.42). Catalysed by branched-chain amino acid aminotransferase: AWY79_10825, AWY79_11485.
  L-Glutamate <=> L-Glutamyl-tRNA(Glu). tRNA(Glu) + L-Glutamate + ATP <=> L-Glutamyl-tRNA(Glu) + Diphosphate + AMP (R05578, EC 6.1.1.17). Catalysed by glutamyl-tRNA synthetase: AWY79_05760.
  (S)-4-Amino-5-oxopentanoate <=> 5-Aminolevulinate. 5-Aminolevulinate <=> (S)-4-Amino-5-oxopentanoate (R02272, EC 5.4.3.8). Catalysed by glutamate-1-semialdehyde 2,1-aminomutase: AWY79_04945.
  Hydroxymethylbilane <=> Uroporphyrinogen III. Hydroxymethylbilane <=> Uroporphyrinogen III + H2O (R03165, EC 4.2.1.75). Catalysed by uroporphyrinogen III methyltransferase / synthase: AWY79_04810.
  Hydrogen peroxide <=> Oxygen. 2 Hydrogen peroxide <=> Oxygen + 2 H2O (R00009, EC 1.11.1.6). Catalysed by catalase: AWY79_00975.
  Glycine <=> L-Serine. 5,10-Methylenetetrahydrofolate + Glycine + H2O <=> Tetrahydrofolate + L-Serine (R00945, EC 2.1.2.1). Catalysed by glycine hydroxymethyltransferase: glyA (AWY79_05805).
  Glycine <=> Ammonia. Glycine + Tetrahydrofolate + NAD+ <=> 5,10-Methylenetetrahydrofolate + Ammonia + CO2 + NADH + H+ (R01221, EC 1.4.1.27). Catalysed by glycine cleavage system P protein (glycine dehydrogenase) subunit 1: AWY79_14190; glycine cleavage system P protein (glycine dehydrogenase) subunit 2: AWY79_14195; dihydrolipoyl dehydrogenase: AWY79_14200; glycine cleavage system T protein (aminomethyltransferase): AWY79_12135; glycine cleavage system H protein: AWY79_14185.
  GTP <=> 2,5-Diamino-6-(5-phospho-D-ribosylamino)pyrimidin-4(3H)-one. GTP + 4 H2O <=> Formate + 2,5-Diamino-6-(5-phospho-D-ribosylamino)pyrimidin-4(3H)-one + 2 Orthophosphate (R00425, EC 3.5.4.25). Catalysed by 3,4-dihydroxy 2-butanone 4-phosphate synthase / GTP cyclohydrolase II: AWY79_05640.
  D-Ribulose 5-phosphate <=> L-3,4-Dihydroxybutan-2-one 4-phosphate. D-Ribulose 5-phosphate <=> L-3,4-Dihydroxybutan-2-one 4-phosphate + Formate (R07281, EC 4.1.99.12). Catalysed by 3,4-dihydroxy 2-butanone 4-phosphate synthase / GTP cyclohydrolase II: AWY79_05640.
  5-Amino-6-(1-D-ribitylamino)uracil + L-3,4-Dihydroxybutan-2-one 4-phosphate <=> 6,7-Dimethyl-8-(D-ribityl)lumazine. 5-Amino-6-(1-D-ribitylamino)uracil + L-3,4-Dihydroxybutan-2-one 4-phosphate <=> 6,7-Dimethyl-8-(D-ribityl)lumazine + 2 H2O + Orthophosphate (R04457, EC 2.5.1.78). Catalysed by 6,7-dimethyl-8-ribityllumazine synthase: ribH (AWY79_05635).
  Riboflavin <=> FMN. ATP + Riboflavin <=> ADP + FMN (R00549, EC 2.7.1.26). Catalysed by riboflavin kinase / FMN adenylyltransferase: AWY79_15950.
  FMN <=> FAD. ATP + FMN <=> Diphosphate + FAD (R00161, EC 2.7.7.2). Catalysed by riboflavin kinase / FMN adenylyltransferase: AWY79_15950.
  D-Fructose 6-phosphate <=> D-Mannose 6-phosphate. D-Mannose 6-phosphate <=> D-Fructose 6-phosphate (R00772, EC 5.3.1.8). Catalysed by mannose-1-phosphate guanylyltransferase / mannose-6-phosphate isomerase: cpsB (AWY79_07850), AWY79_13840.
  D-Mannose 6-phosphate <=> D-Mannose 1-phosphate (R01818, EC 5.4.2.8). Catalysed by phosphomannomutase / phosphoglucomutase: AWY79_07460.
  D-Mannose 1-phosphate <=> GDP-mannose. GTP + D-Mannose 1-phosphate <=> Diphosphate + GDP-mannose (R00885, EC 2.7.7.13). Catalysed by mannose-1-phosphate guanylyltransferase / mannose-6-phosphate isomerase: cpsB, AWY79_13840.
  Uroporphyrinogen III <=> Precorrin 2. 2 S-Adenosyl-L-methionine + Uroporphyrinogen III <=> 2 S-Adenosyl-L-homocysteine + Precorrin 2 (R03194, EC 2.1.1.107). Catalysed by uroporphyrinogen III methyltransferase / synthase: AWY79_04810.
  Indoleglycerol phosphate <=> Indole. Indoleglycerol phosphate <=> Indole + D-Glyceraldehyde 3-phosphate (R02340, EC 4.2.1.20). Catalysed by tryptophan synthase alpha chain: AWY79_15740; tryptophan synthase beta chain: AWY79_15735; tryptophan synthase beta chain: AWY79_15440.
  L-Serine <=> O-Acetyl-L-serine. L-Serine + Acetyl-CoA <=> O-Acetyl-L-serine + CoA (R00586, EC 2.3.1.30). Catalysed by serine O-acetyltransferase: AWY79_12440.
  Ammonia <=> L-Glutamine. ATP + L-Glutamate + Ammonia <=> ADP + Orthophosphate + L-Glutamine (R00253, EC 6.3.1.2). Catalysed by glutamine synthetase: AWY79_02360, AWY79_13920.
  L-Glutamine <=> Carbamoyl phosphate. 2 ATP + L-Glutamine + HCO3- + H2O <=> 2 ADP + Orthophosphate + L-Glutamate + Carbamoyl phosphate (R00575, EC 6.3.5.5). Catalysed by carbamoyl-phosphate synthase large subunit: carB (AWY79_09470); carbamoyl-phosphate synthase small subunit: AWY79_14845.
  Chorismate <=> Anthranilate. Chorismate + Ammonia <=> Anthranilate + Pyruvate + H2O (R00985, EC 4.1.3.27). Catalysed by anthranilate synthase component I: AWY79_15710; anthranilate synthase component II: AWY79_15715.
  Chorismate <=> Anthranilate. Chorismate + L-Glutamine <=> Anthranilate + Pyruvate + L-Glutamate (R00986, EC 4.1.3.27). Catalysed by anthranilate synthase component I: AWY79_15710; anthranilate synthase component II: AWY79_15715.
  1-(2-Carboxyphenylamino)-1-deoxy-D-ribulose 5-phosphate <=> Indoleglycerol phosphate. 1-(2-Carboxyphenylamino)-1-deoxy-D-ribulose 5-phosphate <=> Indoleglycerol phosphate + CO2 + H2O (R03508, EC 4.1.1.48). Catalysed by indole-3-glycerol phosphate synthase: AWY79_15725.
  Indoleglycerol phosphate <=> L-Tryptophan. L-Serine + Indoleglycerol phosphate <=> L-Tryptophan + D-Glyceraldehyde 3-phosphate + H2O (R02722, EC 4.2.1.20). Catalysed by tryptophan synthase alpha chain: AWY79_15740; tryptophan synthase beta chain: AWY79_15735; tryptophan synthase beta chain: AWY79_15440.
  Chorismate <=> Prephenate (R01715, EC 5.4.99.5). Catalysed by chorismate mutase / prephenate dehydratase: AWY79_15695.
  Prephenate <=> Phenylpyruvate. Prephenate <=> Phenylpyruvate + H2O + CO2 (R01373, EC 4.2.1.51). Catalysed by chorismate mutase / prephenate dehydratase: AWY79_15695.
  Phenylpyruvate <=> L-Phenylalanine. L-Phenylalanine + 2-Oxoglutarate <=> Phenylpyruvate + L-Glutamate (R00694, EC 2.6.1.1, 2.6.1.9). Catalysed by histidinol-phosphate aminotransferase: AWY79_04275; aspartate aminotransferase: AWY79_05375.
  12,18-Didecarboxysiroheme <=> Fe-coproporphyrin III (R12001). Catalysed by Fe-coproporphyrin III synthase: AWY79_14405.
  L-Arogenate <=> L-Phenylalanine. L-Arogenate <=> L-Phenylalanine + H2O + CO2 (R00691, EC 4.2.1.51). Catalysed by chorismate mutase / prephenate dehydratase: AWY79_15695.
  S-Farnesyl protein <=> Protein C-terminal S-farnesyl-L-cysteine. S-Farnesyl protein + H2O <=> Protein C-terminal S-farnesyl-L-cysteine + Peptide (R09845, EC 3.4.24.84). Catalysed by STE24 endopeptidase: AWY79_15625.
  Acetyl-CoA <=> Malonyl-CoA. ATP + Acetyl-CoA + HCO3- <=> ADP + Orthophosphate + Malonyl-CoA (R00742, EC 6.4.1.2). Catalysed by acetyl-CoA carboxylase carboxyl transferase subunit alpha: AWY79_11535.
  Acetate <=> Acetyl-CoA. ATP + Acetate + CoA <=> AMP + Diphosphate + Acetyl-CoA (R00235, EC 6.2.1.1). Catalysed by acetyl-CoA synthetase: AWY79_00595, AWY79_00980, AWY79_01195.
  L-Aspartate <=> Oxaloacetate. L-Aspartate + 2-Oxoglutarate <=> Oxaloacetate + L-Glutamate (R00355, EC 2.6.1.1). Catalysed by aspartate aminotransferase: AWY79_05375.
  Pyruvate <=> Phosphoenolpyruvate. ATP + Pyruvate + H2O <=> AMP + Phosphoenolpyruvate + Orthophosphate (R00199, EC 2.7.9.2). Catalysed by pyruvate, water dikinase: AWY79_07380, AWY79_07505, AWY79_12270, AWY79_16725.
  Pyruvate <=> Phosphoenolpyruvate. ATP + Pyruvate <=> ADP + Phosphoenolpyruvate (R00200, EC 2.7.1.40). Catalysed by pyruvate kinase: AWY79_05910.
  Pyruvate <=> Acetyl-CoA. Pyruvate + CoA + NAD+ <=> Acetyl-CoA + CO2 + NADH + H+ (R00209, EC 1.2.1.104). Catalysed by dihydrolipoyl dehydrogenase: AWY79_14200; pyruvate dehydrogenase E2 component (dihydrolipoyllysine-residue acetyltransferase): AWY79_16190.
  Pyruvate <=> Acetyl-CoA. 2 Reduced ferredoxin + Acetyl-CoA + CO2 + 2 H+ <=> 2 Oxidized ferredoxin + Pyruvate + CoA (R01196, EC 1.2.7.1, 1.2.7.11). Catalysed by pyruvate ferredoxin oxidoreductase alpha subunit: porA (AWY79_02100); pyruvate ferredoxin oxidoreductase beta subunit: AWY79_02095; pyruvate ferredoxin oxidoreductase delta subunit: AWY79_02105; pyruvate ferredoxin oxidoreductase gamma subunit: AWY79_02110; 2-oxoglutarate/2-oxoacid ferredoxin oxidoreductase subunit alpha: AWY79_01880, AWY79_02785, AWY79_11515, AWY79_13780; 2-oxoglutarate/2-oxoacid ferredoxin oxidoreductase subunit beta: AWY79_01885, AWY79_02780, AWY79_11520, AWY79_13775; pyruvate-ferredoxin/flavodoxin oxidoreductase: AWY79_09175, AWY79_11200, AWY79_17600.
  L-Tyrosine <=> 3-(4-Hydroxyphenyl)pyruvate. L-Tyrosine + 2-Oxoglutarate <=> 3-(4-Hydroxyphenyl)pyruvate + L-Glutamate (R00734, EC 2.6.1.1, 2.6.1.9). Catalysed by histidinol-phosphate aminotransferase: AWY79_04275; aspartate aminotransferase: AWY79_05375.
  Cyclic dehypoxanthine futalosine <=> 1,4-Dihydroxy-6-naphthoate. Cyclic dehypoxanthine futalosine <=> 1,4-Dihydroxy-6-naphthoate + Glycerone (R08589, EC 4.1.99.29). Catalysed by 5,8-dihydroxy-2-naphthoate synthase: AWY79_14535.
  Futalosine <=> Dehypoxanthine futalosine. Futalosine + H2O <=> Dehypoxanthine futalosine + Hypoxanthine (R08587, EC 3.2.2.26). Catalysed by futalosine hydrolase: AWY79_05195.
  2-Oxoglutarate <=> Succinyl-CoA. 2 Reduced ferredoxin + Succinyl-CoA + CO2 + 2 H+ <=> 2 Oxidized ferredoxin + 2-Oxoglutarate + CoA (R01197, EC 1.2.7.11, 1.2.7.3). Catalysed by 2-oxoglutarate/2-oxoacid ferredoxin oxidoreductase subunit alpha: AWY79_01880, AWY79_02785, AWY79_11515, AWY79_13780; 2-oxoglutarate/2-oxoacid ferredoxin oxidoreductase subunit beta: AWY79_01885, AWY79_02780, AWY79_11520, AWY79_13775; 2-oxoglutarate ferredoxin oxidoreductase subunit delta: AWY79_01895, AWY79_02790, AWY79_13785; 2-oxoglutarate ferredoxin oxidoreductase subunit gamma: AWY79_01890, AWY79_02775, AWY79_13770.
  2-Oxoglutarate <=> Succinyl-CoA. 2-Oxoglutarate + CoA + NAD+ <=> Succinyl-CoA + CO2 + NADH + H+ (R08549, EC 1.2.1.105). Catalysed by dihydrolipoyl dehydrogenase: AWY79_14200.
  L-Glutamate <=> 2-Oxoglutarate. 2 L-Glutamate + NADP+ <=> L-Glutamine + 2-Oxoglutarate + NADPH + H+ (R00114, EC 1.4.1.13). Catalysed by glutamate synthase (NADPH) large chain: AWY79_10505.
  3-Phospho-D-glycerate <=> 3-Phospho-D-glyceroyl phosphate. ATP + 3-Phospho-D-glycerate <=> ADP + 3-Phospho-D-glyceroyl phosphate (R01512, EC 2.7.2.3). Catalysed by phosphoglycerate kinase: pgk (AWY79_12105).
  3-Phospho-D-glycerate <=> 3-Phosphonooxypyruvate. 3-Phospho-D-glycerate + NAD+ <=> 3-Phosphonooxypyruvate + NADH + H+ (R01513, EC 1.1.1.95). Catalysed by D-3-phosphoglycerate dehydrogenase / 2-oxoglutarate reductase: AWY79_08365.
  L-Serine <=> Pyruvate. L-Serine <=> Pyruvate + Ammonia (R00220, EC 4.3.1.17). Catalysed by L-serine dehydratase: AWY79_13590.
  L-Serine <=> O-Phospho-L-serine. O-Phospho-L-serine + H2O <=> L-Serine + Orthophosphate (R00582, EC 3.1.3.3). Catalysed by phosphoserine phosphatase: AWY79_04600.
  2-Oxo-5-methylthiopentanoic acid <=> Homomethionine. 2-Oxo-5-methylthiopentanoic acid + L-Amino acid <=> Homomethionine + 2-Oxo acid (R08622, EC 2.6.1.-). Catalysed by branched-chain amino acid aminotransferase: AWY79_10825, AWY79_11485.
  D-Glycerate <=> 2-Phospho-D-glycerate. D-Glycerate + ATP <=> 2-Phospho-D-glycerate + ADP (R08572, EC 2.7.1.165). Catalysed by glycerate 2-kinase: AWY79_16930.
  2-Phospho-D-glycerate <=> Phosphoenolpyruvate. 2-Phospho-D-glycerate <=> Phosphoenolpyruvate + H2O (R00658, EC 4.2.1.11). Catalysed by enolase 1/2/3: eno (AWY79_02620).
  2-Phospho-D-glycerate <=> 3-Phospho-D-glycerate (R01518, EC 5.4.2.11, 5.4.2.12). Catalysed by 2,3-bisphosphoglycerate-dependent phosphoglycerate mutase: gpmA (AWY79_10695); 2,3-bisphosphoglycerate-independent phosphoglycerate mutase: AWY79_12950; 2,3-bisphosphoglycerate-dependent phosphoglycerate mutase: AWY79_02735; 2,3-bisphosphoglycerate-independent phosphoglycerate mutase: AWY79_11470.
  Ammonia <=> L-Glutamine. L-Glutamine + H2O <=> L-Glutamate + Ammonia (R00256, EC 3.5.1.2, 6.3.5.5). Catalysed by carbamoyl-phosphate synthase large subunit: carB; carbamoyl-phosphate synthase small subunit: AWY79_14845; phosphoribosylformylglycinamidine synthase subunit PurQ / glutaminase: AWY79_11635.
  CDP-diacylglycerol <=> Phosphatidylserine. CDP-diacylglycerol + L-Serine <=> CMP + Phosphatidylserine (R01800, EC 2.7.8.8). Catalysed by CDP-diacylglycerol---serine O-phosphatidyltransferase: AWY79_10765.
  ADP <=> ATP. ATP + NDP <=> ADP + Nucleoside triphosphate (R00331, EC 2.7.4.6). Catalysed by nucleoside-diphosphate kinase: AWY79_11835.
  L-Ornithine <=> L-Glutamate 5-semialdehyde. L-Ornithine + 2-Oxoglutarate <=> L-Glutamate 5-semialdehyde + L-Glutamate (R00667, EC 2.6.1.13). Catalysed by ornithine--oxo-acid transaminase: rocD (AWY79_02025).
  N-Acetyl-L-glutamate 5-semialdehyde <=> N-Acetyl-L-glutamate 5-phosphate. N-Acetyl-L-glutamate 5-semialdehyde + Orthophosphate + NADP+ <=> N-Acetyl-L-glutamate 5-phosphate + NADPH + H+ (R03443, EC 1.2.1.38). Catalysed by N-acetyl-gamma-glutamyl-phosphate reductase: argC (AWY79_08175).
  sn-Glycerol 3-phosphate <=> Glycerone phosphate. sn-Glycerol 3-phosphate + NAD+ <=> Glycerone phosphate + NADH + H+ (R00842, EC 1.1.1.94). Catalysed by glycerol-3-phosphate dehydrogenase (NAD(P)+): gpsA (AWY79_04935).
  sn-Glycerol 3-phosphate <=> Glycerone phosphate. sn-Glycerol 3-phosphate + NADP+ <=> Glycerone phosphate + NADPH + H+ (R00844, EC 1.1.1.94). Catalysed by glycerol-3-phosphate dehydrogenase (NAD(P)+): gpsA.
  D-Fructose 6-phosphate <=> D-Fructose 1,6-bisphosphate. ATP + D-Fructose 6-phosphate <=> ADP + D-Fructose 1,6-bisphosphate (R00756, EC 2.7.1.11). Catalysed by 6-phosphofructokinase 1: AWY79_02845, AWY79_04120.
  D-Fructose 1,6-bisphosphate <=> Glycerone phosphate + D-Glyceraldehyde 3-phosphate (R01068, EC 4.1.2.13). Catalysed by fructose-bisphosphate aldolase, class II: AWY79_06140; fructose-bisphosphate aldolase, class I: AWY79_03685; fructose-bisphosphate aldolase / 2-amino-3,7-dideoxy-D-threo-hept-6-ulosonate synthase: AWY79_10300, AWY79_15685.
  D-Glyceraldehyde 3-phosphate <=> Glycerone phosphate (R01015, EC 5.3.1.1). Catalysed by triosephosphate isomerase (TIM): AWY79_12100.
  D-Glyceraldehyde 3-phosphate <=> 3-Phospho-D-glyceroyl phosphate. D-Glyceraldehyde 3-phosphate + Orthophosphate + NAD+ <=> 3-Phospho-D-glyceroyl phosphate + NADH + H+ (R01061, EC 1.2.1.12). Catalysed by glyceraldehyde 3-phosphate dehydrogenase (phosphorylating): AWY79_12650.
  D-Ribose 5-phosphate <=> 5-Phospho-alpha-D-ribose 1-diphosphate. ATP + D-Ribose 5-phosphate <=> AMP + 5-Phospho-alpha-D-ribose 1-diphosphate (R01049, EC 2.7.6.1). Catalysed by ribose-phosphate pyrophosphokinase: AWY79_15920.
  D-Ribose 5-phosphate <=> D-Ribulose 5-phosphate (R01056, EC 5.3.1.6). Catalysed by ribose 5-phosphate isomerase B: AWY79_01700.
  D-Fructose 6-phosphate <=> D-Fructose 1,6-bisphosphate. D-Fructose 1,6-bisphosphate + H2O <=> D-Fructose 6-phosphate + Orthophosphate (R00762, EC 3.1.3.11). Catalysed by fructose-1,6-bisphosphatase II: AWY79_01710; fructose-1,6-bisphosphatase I: AWY79_13105.
  L-Aspartate 4-semialdehyde + 6-Deoxy-5-ketofructose 1-phosphate <=> 2-Amino-3,7-dideoxy-D-threo-hept-6-ulosonic acid. L-Aspartate 4-semialdehyde + 6-Deoxy-5-ketofructose 1-phosphate <=> 2-Amino-3,7-dideoxy-D-threo-hept-6-ulosonic acid + Hydroxypyruvaldehyde phosphate (R08568, EC 2.2.1.10). Catalysed by fructose-bisphosphate aldolase / 2-amino-3,7-dideoxy-D-threo-hept-6-ulosonate synthase: AWY79_10300, AWY79_15685.
  2-Oxoadipate <=> Glutaryl-CoA. 2-Oxoadipate + CoA + NAD+ <=> Glutaryl-CoA + CO2 + NADH + H+ (R01933, EC 1.2.1.-). Catalysed by dihydrolipoyl dehydrogenase: AWY79_14200.
  Indole <=> L-Tryptophan. L-Serine + Indole <=> L-Tryptophan + H2O (R00674, EC 4.2.1.20). Catalysed by tryptophan synthase alpha chain: AWY79_15740; tryptophan synthase beta chain: AWY79_15735; tryptophan synthase beta chain: AWY79_15440.
  Isocitrate <=> Oxalosuccinate. Isocitrate + NADP+ <=> Oxalosuccinate + NADPH + H+ (R01899, EC 1.1.1.42). Catalysed by isocitrate dehydrogenase: AWY79_15450.
  Oxalosuccinate <=> 2-Oxoglutarate. Oxalosuccinate <=> 2-Oxoglutarate + CO2 (R00268, EC 1.1.1.42). Catalysed by isocitrate dehydrogenase: AWY79_15450.
  (S)-Malate <=> Fumarate. (S)-Malate <=> Fumarate + H2O (R01082, EC 4.2.1.2). Catalysed by fumarate hydratase subunit alpha: AWY79_10175, AWY79_17535; fumarate hydratase subunit beta: AWY79_10180, AWY79_17540; fumarate hydratase, class II: fumC (AWY79_03335).
  D-Glucose 1-phosphate <=> alpha-D-Glucose 6-phosphate (R00959, EC 5.4.2.2). Catalysed by phosphomannomutase / phosphoglucomutase: AWY79_07460.
  alpha-D-Glucose 6-phosphate <=> beta-D-Glucose 6-phosphate (R02739, EC 5.3.1.9). Catalysed by glucose-6-phosphate isomerase: AWY79_00680.
  alpha-D-Glucose 6-phosphate <=> beta-D-Fructose 6-phosphate (R02740, EC 5.3.1.9). Catalysed by glucose-6-phosphate isomerase: AWY79_00680.
  alpha-D-Glucose 6-phosphate <=> D-Fructose 6-phosphate (R13199, EC 5.3.1.9). Catalysed by glucose-6-phosphate isomerase: AWY79_00680.
  D-Glucose 1-phosphate <=> D-Glucose 6-phosphate (R08639, EC 5.4.2.2). Catalysed by phosphomannomutase / phosphoglucomutase: AWY79_07460.
  D-Glucose 6-phosphate <=> D-Glucose. ATP + D-Glucose <=> ADP + D-Glucose 6-phosphate (R00299, EC 2.7.1.2). Catalysed by glucokinase: AWY79_11395.
  D-Glucose 6-phosphate <=> D-Fructose 6-phosphate (R00771, EC 5.3.1.9). Catalysed by glucose-6-phosphate isomerase: AWY79_00680.
  1D-myo-Inositol 3-phosphate <=> myo-Inositol. 1D-myo-Inositol 3-phosphate + H2O <=> myo-Inositol + Orthophosphate (R01187, EC 3.1.3.25). Catalysed by myo-inositol-1(or 4)-monophosphatase: AWY79_12120.
  Starch <=> D-Glucose 1-phosphate. Starch + Orthophosphate <=> Amylose + D-Glucose 1-phosphate (R02111, EC 2.4.1.1). Catalysed by glycogen phosphorylase/synthase: AWY79_16365.
  Starch <=> Maltose + Dextrin. Starch <=> Dextrin + Maltose (R02112, EC 3.2.1.1). Catalysed by alpha-amylase: AWY79_16360.
  Maltodextrin <=> Maltose. Maltodextrin + H2O <=> Maltose (R11262, EC 3.2.1.1). Catalysed by alpha-amylase: AWY79_16360.
  L-Homoserine <=> O-Succinyl-L-homoserine. Succinyl-CoA + L-Homoserine <=> CoA + O-Succinyl-L-homoserine (R01777, EC 2.3.1.46). Catalysed by homoserine O-acetyltransferase/O-succinyltransferase: metX (AWY79_01780).
  O-Succinyl-L-homoserine <=> Succinate + L-Cystathionine. O-Succinyl-L-homoserine + L-Cysteine <=> L-Cystathionine + Succinate (R03260, EC 2.5.1.48). Catalysed by cystathionine gamma-synthase: AWY79_03740.
  Succinate <=> Succinyl-CoA. ATP + Succinate + CoA <=> ADP + Orthophosphate + Succinyl-CoA (R00405, EC 6.2.1.5). Catalysed by succinyl-CoA synthetase alpha subunit: AWY79_12300.
  Succinate <=> Fumarate. Quinone + Succinate <=> Hydroquinone + Fumarate (R02164, EC 1.3.5.1). Catalysed by succinate dehydrogenase flavoprotein subunit: AWY79_10165, AWY79_17525; succinate dehydrogenase iron-sulfur subunit: frdB (AWY79_10170), frdB (AWY79_17530); succinate dehydrogenase subunit C: AWY79_10160, AWY79_17520.
  L-Threonine <=> Glycine. L-Threonine <=> Glycine + Acetaldehyde (R00751, EC 4.1.2.48). Catalysed by threonine aldolase: AWY79_15560.
  AMP <=> ADP. ATP + AMP <=> 2 ADP (R00127, EC 2.7.4.3). Catalysed by adenylate kinase: AWY79_11955.
  IMP <=> 1-(5'-Phosphoribosyl)-5-formamido-4-imidazolecarboxamide. IMP + H2O <=> 1-(5'-Phosphoribosyl)-5-formamido-4-imidazolecarboxamide (R01127, EC 3.5.4.10). Catalysed by phosphoribosylaminoimidazolecarboxamide formyltransferase / IMP cyclohydrolase: AWY79_08570.
  IMP <=> Xanthosine 5'-phosphate. IMP + NAD+ + H2O <=> Xanthosine 5'-phosphate + NADH + H+ (R01130, EC 1.1.1.205). Catalysed by IMP dehydrogenase: AWY79_15150.
  Xanthosine 5'-phosphate <=> Xanthine. Xanthosine 5'-phosphate + Diphosphate <=> Xanthine + 5-Phospho-alpha-D-ribose 1-diphosphate (R02142, EC 2.4.2.22, 2.4.2.8). Catalysed by hypoxanthine phosphoribosyltransferase: AWY79_01660; xanthine phosphoribosyltransferase: AWY79_11410.
  Xanthosine 5'-phosphate <=> Xanthosine. Xanthosine 5'-phosphate + H2O <=> Xanthosine + Orthophosphate (R02719, EC 3.1.3.5). Catalysed by 5'/3'-nucleotidase: AWY79_12655; 5'-nucleotidase / UDP-sugar diphosphatase: AWY79_17270.
  Xanthosine <=> Xanthine. Xanthosine + Orthophosphate <=> Xanthine + alpha-D-Ribose 1-phosphate (R02297, EC 2.4.2.1). Catalysed by purine-nucleoside phosphorylase: AWY79_13760; purine/pyrimidine-nucleoside phosphorylase: AWY79_17260.
  Sulfate <=> Adenylyl sulfate. ATP + Sulfate <=> Diphosphate + Adenylyl sulfate (R00529, EC 2.7.7.4). Catalysed by sulfate adenylyltransferase: sat (AWY79_04190), AWY79_13965.
  L-Asparagine <=> L-Aspartate. ATP + L-Aspartate + L-Glutamine + H2O <=> AMP + Diphosphate + L-Asparagine + L-Glutamate (R00578, EC 6.3.5.4). Catalysed by asparagine synthase (glutamine-hydrolysing): AWY79_09240.
  Ethanol <=> Acetaldehyde. Ethanol + NAD+ <=> Acetaldehyde + NADH + H+ (R00754, EC 1.1.1.1). Catalysed by alcohol dehydrogenase: AWY79_01845, AWY79_11170.
  5-Phosphoribosylamine <=> 5-Phospho-alpha-D-ribose 1-diphosphate. 5-Phosphoribosylamine + Diphosphate + L-Glutamate <=> L-Glutamine + 5-Phospho-alpha-D-ribose 1-diphosphate + H2O (R01072, EC 2.4.2.14). Catalysed by amidophosphoribosyltransferase: AWY79_09475.
  L-Leucine <=> 4-Methyl-2-oxopentanoate. L-Leucine + 2-Oxoglutarate <=> 4-Methyl-2-oxopentanoate + L-Glutamate (R01090, EC 2.6.1.42). Catalysed by branched-chain amino acid aminotransferase: AWY79_10825, AWY79_11485.
  alpha-D-Glucose <=> beta-D-Glucose (R01602, EC 5.1.3.3). Catalysed by aldose 1-epimerase: AWY79_17230.
  beta-D-Glucose <=> beta-D-Glucose 6-phosphate. ATP + beta-D-Glucose <=> ADP + beta-D-Glucose 6-phosphate (R01600, EC 2.7.1.2). Catalysed by glucokinase: AWY79_11395.
  Apo-[acyl-carrier protein] <=> Acyl-carrier protein. CoA + Apo-[acyl-carrier protein] <=> Adenosine 3',5'-bisphosphate + Acyl-carrier protein (R01625, EC 2.7.8.7). Catalysed by holo-[acyl-carrier protein] synthase: acpS (AWY79_12620).
  alpha-D-Glucose <=> alpha-D-Glucose 6-phosphate. ATP + alpha-D-Glucose <=> ADP + alpha-D-Glucose 6-phosphate (R01786, EC 2.7.1.2). Catalysed by glucokinase: AWY79_11395.
  N-Acetylornithine <=> N-Acetyl-L-glutamate 5-semialdehyde. N-Acetylornithine + 2-Oxoglutarate <=> N-Acetyl-L-glutamate 5-semialdehyde + L-Glutamate (R02283, EC 2.6.1.11). Catalysed by acetylornithine/N-succinyldiaminopimelate aminotransferase: AWY79_01795, AWY79_11895.
  5-Phosphoribosylamine <=> 5'-Phosphoribosylglycinamide. ATP + 5-Phosphoribosylamine + Glycine <=> ADP + Orthophosphate + 5'-Phosphoribosylglycinamide (R04144, EC 6.3.4.13). Catalysed by phosphoribosylamine---glycine ligase: AWY79_02405.
  5'-Phosphoribosylglycinamide <=> 5'-Phosphoribosyl-N-formylglycinamide. 10-Formyltetrahydrofolate + 5'-Phosphoribosylglycinamide <=> Tetrahydrofolate + 5'-Phosphoribosyl-N-formylglycinamide (R04325, EC 2.1.2.2). Catalysed by phosphoribosylglycinamide formyltransferase 1: AWY79_04820.
  5'-Phosphoribosyl-N-formylglycinamide <=> 2-(Formamido)-N1-(5'-phosphoribosyl)acetamidine. ATP + 5'-Phosphoribosyl-N-formylglycinamide + L-Glutamine + H2O <=> ADP + Orthophosphate + 2-(Formamido)-N1-(5'-phosphoribosyl)acetamidine + L-Glutamate (R04463, EC 6.3.5.3). Catalysed by phosphoribosylformylglycinamidine synthase subunit PurQ / glutaminase: AWY79_11635; phosphoribosylformylglycinamidine synthase subunit PurSL: AWY79_05205.
  2-(Formamido)-N1-(5'-phosphoribosyl)acetamidine <=> Aminoimidazole ribotide. ATP + 2-(Formamido)-N1-(5'-phosphoribosyl)acetamidine <=> ADP + Orthophosphate + Aminoimidazole ribotide (R04208, EC 6.3.3.1). Catalysed by phosphoribosylformylglycinamidine cyclo-ligase: AWY79_06030.
  5-Carboxyamino-1-(5-phospho-D-ribosyl)imidazole <=> 1-(5-Phospho-D-ribosyl)-5-amino-4-imidazolecarboxylate (R07405, EC 5.4.99.18). Catalysed by 5-(carboxyamino)imidazole ribonucleotide mutase: AWY79_02400.
  1-(5-Phospho-D-ribosyl)-5-amino-4-imidazolecarboxylate <=> 1-(5'-Phosphoribosyl)-5-amino-4-(N-succinocarboxamide)-imidazole. ATP + 1-(5-Phospho-D-ribosyl)-5-amino-4-imidazolecarboxylate + L-Aspartate <=> ADP + Orthophosphate + 1-(5'-Phosphoribosyl)-5-amino-4-(N-succinocarboxamide)-imidazole (R04591, EC 6.3.2.6). Catalysed by phosphoribosylaminoimidazole-succinocarboxamide synthase: AWY79_09740.
  1-(5'-Phosphoribosyl)-5-amino-4-(N-succinocarboxamide)-imidazole <=> 1-(5'-Phosphoribosyl)-5-amino-4-imidazolecarboxamide. 1-(5'-Phosphoribosyl)-5-amino-4-(N-succinocarboxamide)-imidazole <=> Fumarate + 1-(5'-Phosphoribosyl)-5-amino-4-imidazolecarboxamide (R04559, EC 4.3.2.2). Catalysed by adenylosuccinate lyase: AWY79_16960.
  1-(5'-Phosphoribosyl)-5-amino-4-imidazolecarboxamide <=> 1-(5'-Phosphoribosyl)-5-formamido-4-imidazolecarboxamide. 10-Formyltetrahydrofolate + 1-(5'-Phosphoribosyl)-5-amino-4-imidazolecarboxamide <=> Tetrahydrofolate + 1-(5'-Phosphoribosyl)-5-formamido-4-imidazolecarboxamide (R04560, EC 2.1.2.3). Catalysed by phosphoribosylaminoimidazolecarboxamide formyltransferase / IMP cyclohydrolase: AWY79_08570.
  5'-Phosphoribosylglycinamide <=> 5'-Phosphoribosyl-N-formylglycinamide. Formate + ATP + 5'-Phosphoribosylglycinamide <=> ADP + Orthophosphate + 5'-Phosphoribosyl-N-formylglycinamide (R06974, EC 6.3.1.21). Catalysed by phosphoribosylglycinamide formyltransferase 2: purT (AWY79_07835).
  UDP-glucose <=> D-Glucose 1-phosphate. UTP + D-Glucose 1-phosphate <=> Diphosphate + UDP-glucose (R00289, EC 2.7.7.9). Catalysed by UTP--glucose-1-phosphate uridylyltransferase: AWY79_09890.
  UDP-glucose <=> Amylose. UDP-glucose + Amylose <=> UDP + Amylose (R00292, EC 2.4.1.11). Catalysed by glycogen phosphorylase/synthase: AWY79_16365.
  Enzyme N6-(dihydrolipoyl)lysine + NAD+ <=> Enzyme N6-(lipoyl)lysine + NADH + H+ (R07618, EC 1.8.1.4). Catalysed by dihydrolipoyl dehydrogenase: AWY79_14200.

## Other genes on the map
  AWY79_13915: acyl-CoA--6-aminopenicillanic acid acyl-transferase [K19200]

The pathway described above: Biosynthesis of secondary metabolites - Pseudodesulfovibrio indicus
KEGG pathway dej01110
Class: Pathway map

## Modules complete in this genome
  Lysine biosynthesis, DAP aminotransferase pathway, aspartate => lysine (M00527)
  Valine/isoleucine biosynthesis, pyruvate => valine / 2-oxobutanoate => isoleucine (M00019)
  Cysteine biosynthesis, serine => cysteine (M00021)
  Pantothenate biosynthesis, valine/L-aspartate => pantothenate (M00119)
  Threonine biosynthesis, aspartate => homoserine => threonine (M00018)
  Leucine biosynthesis, 2-oxoisovalerate => 2-oxoisocaproate (M00432)
  Heme biosynthesis, archaea, siroheme => heme (M00847)
  dTDP-L-Rha biosynthesis, Glc-1P => dTDP-L-Rha (M00793)
